iIS312_Amastigote_20260219_4274 (ranaabarghout/kinGEMs): Cysteine Metabolism
Organism: an organism or community that the file does not name
6 reactions and 5 genes.
The model file names no subsystems; reactions are grouped by the subsystem or pathway that their identifiers have in BiGG, VMH, KEGG or MetaCyc, so a group may be only a fragment of its pathway.

- Acetyl-CoA + L-Serine → O-Acetyl-L-serine + CoA in the cytosol. Serine O-acetyltransferase (EC 2.3.1.30), encoded by TCDM_02781.
- O-Acetyl-L-serine + Thiosulfate → Acetate + S-Sulfo-L-cysteine in the cytosol. O-acetyl-L-serine sulfhydrylase (EC 2.5.1.47), encoded by TCDM_02303.
- O-Acetyl-L-serine + Hydrogen sulfide → Acetate + L-Cysteine in the cytosol. Cysteine synthase (EC 2.5.1.47, 2.5.1.65), encoded by TCDM_02303.
- 2-Oxoglutarate + L-Cysteine → L-Glutamate + Mercaptopyruvate in the cytosol. Cysteine transaminase (EC 2.6.1.3, 2.6.1.1), encoded by TCDM_00869 or TCDM_03633. Closed in the default model.
- Hydrogen cyanide + Mercaptopyruvate → H+ + Pyruvate + Thiocyanate in the cytosol. 3-mercaptopyruvate sulfurtransferase (EC 2.8.1.2), encoded by TCDM_01945. Closed in the default model.
- O-Acetyl-L-serine + Reduced tryparedoxin + Thiosulfate → Acetate + L-Cysteine + H+ + Sulfite + Oxidized tryparedoxin in the cytosol. Cysteine synthase (Thiosulfate), encoded by TCDM_02303.